# Bacterial secretion system - Rhizobium etli bv. mimosae IE4771
KEGG pathway rei03070
Organism: Rhizobium etli bv. mimosae IE4771 (Prokaryotes > Bacteria > Alphaproteobacteria > Rhizobium)
Derived from the reference map by orthology, which does not show that the pathway is active here.
Class: Environmental Information Processing > Membrane transport

Genes
* IE4771_PE00417: HlyD family type I secretion membrane fusion protein [K11003]
* IE4771_PE00416: ABC transporter ATP-binding protein [K11004]
* secDF-2 (IE4771_CH01916): preprotein translocase subunit SecDF 2 [K12257]
* secDF-1 (IE4771_CH00684): preprotein translocase subunit SecDF 1 [K12257]
* secE (IE4771_CH01724): preprotein translocase subunit SecE [K03073]
* IE4771_CH02288: preprotein translocase subunit SecG-like protein [K03075]
* secY (IE4771_CH01760): preprotein translocase subunit SecY [K03076]
* yajC (IE4771_CH01915): preprotein translocase YajC [K03210]
* oxaA (IE4771_CH00472): inner membrane protein OxaA [K03217]
* secA (IE4771_CH04084): preprotein translocase subunit SecA [K03070; EC 7.4.2.8]
* IE4771_CH04287: signal recognition particle-docking FtsY protein [K03110]
* secB (IE4771_CH00006): preprotein translocase subunit SecB [K03071]
* ffh (IE4771_CH04291): signal recognition particle protein [K03106; EC 3.6.5.4]
* tatA (IE4771_CH01907): Sec-independent protein translocase protein TatA [K03116]
* tatB (IE4771_CH01908): Sec-independent protein translocase protein TatB [K03117]
* tatC (IE4771_CH01909): Sec-independent protein translocase protein TatC [K03118]
* virB1 (IE4771_PE00249): type IV secretion system protein VirB1 [K03194]
* virB2 (IE4771_PE00250): type IV secretion system protein VirB2 [K03197]
* virB3 (IE4771_PE00251): type IV secretion system protein VirB3 [K03198]
* virB7 (IE4771_PE00256): type IV secretion system lipoprotein VirB7 [K03202]
* virB9 (IE4771_PE00258): type IV secretion system protein VirB9 [K03204]
* virB6 (IE4771_PE00255): type IV secretion system protein VirB6 [K03201]
* virB8 (IE4771_PE00257): type IV secretion system protein VirB8 [K03203]
* virB10 (IE4771_PE00259): type IV secretion system protein VirB10 [K03195]
* virB4 (IE4771_PE00252): type IV secretion system protein VirB4 [K03199; EC 7.4.2.8]
* virB11 (IE4771_PE00260): type IV secretion system protein VirB11 [K03196; EC 7.4.2.8]
* traG-3 (IE4771_PE00275): conjugal transfer coupling protein TraG 3 [K03205; EC 7.4.2.8]
* traG-1 (IE4771_PA00202): conjugal transfer coupling protein TraG 1 [K03205; EC 7.4.2.8]
* traG-2 (IE4771_PB00374): conjugal transfer coupling protein TraG 2 [K03205; EC 7.4.2.8]
* IE4771_PD00637: type VI secretion system Rhs element Vgr family protein [K11904]
* IE4771_PD00438: type VI secretion system Rhs element Vgr family protein [K11904]
* IE4771_CH02996: type VI secretion system Rhs element Vgr family protein [K11904]
* IE4771_PD00442: virulence factor secretion protein [K11903]
* IE4771_PD00621: type VI secretion system effector Hcp1 family protein [K11903]
* IE4771_PD00626: type VI protein secretion system lipoprotein [K11906]
* IE4771_PD00455: type VI secretion system IcmF family protein [K11891]
* IE4771_PD00629: type VI secretion system IcmF family protein [K11891]
* IE4771_PD00454: type VI/VI secretion system outer membrane protein [K11892]
* IE4771_PD00628: type VI secretion system DotU/OmpA/MotB outer membrane protein [K11892]
* clpV1-1 (IE4771_PD00443): type VI secretion system ATPase protein ClpV1 1 [K11907]
* clpV1-2 (IE4771_PD00616): type VI secretion system ATPase protein ClpV1 2 [K11907]
